Beta-alanine metabolism in Bifidobacterium animalis subsp lactis B420
Subsystem of AGORA2 Bifidobacterium animalis subsp lactis B420, a genome-scale metabolic model of Bifidobacterium animalis subsp lactis B420, version 2.01. It holds 5 reactions and 7 genes.

- Alanopine + H2O + NAD+ ⇌ L-alanine + H+ + NADH + Pyruvate in the cytosol. 2,2-iminodipropanoate:NAD+ oxidoreductase (L-alanine-forming), encoded by WP_014483164.1.
- 2,3-diaminopropionate + H2O ⇌ 2 Ammonium + Pyruvate in the cytosol. 2,3-diaminopropanoate ammonia-lyase, encoded by WP_004268853.1.
- beta-Alanopine + H2O + NAD+ ⇌ beta-alanine + H+ + NADH + Pyruvate in the cytosol. N-(D-1-carboxyethyl)-beta-alanine:NAD+ oxidoreductase(beta-alanine-forming), encoded by W7Y_RS02285.
- 4-Aminobutanal + H2O + NAD+ → 4-Aminobutanoate + 2 H+ + NADH in the cytosol. Aminobutyraldehyde Dehydrogenase (EC 1.2.1.-, 1.2.1.19, 1.2.1.3), encoded by W7Y_RS01070 or WP_004218522.1.
- beta-Alanyl-CoA ⇌ H+ + Ammonium + acryloyl-CoA(4-) in the cytosol. beta-Alanyl-CoA cmmonia-lyase, encoded by WP_004218072.1 or W7Y_RS03590.